AGORA2 Staphylococcus aureus M1374: Citric acid cycle
Organism: Staphylococcus aureus M1374
21 reactions and 21 genes.

1. aconitase (half-reaction A, Citrate hydro-lyase) (ACONTa), EC 4.2.1.3
   Citrate <-> cis-Aconitate + Water  (cytosol)
   Genes: WWO_RS10300 and unknown gene

2. aconitase (half-reaction B, Isocitrate hydro-lyase) (ACONTb), EC 4.2.1.3
   cis-Aconitate + Water <-> Isocitrate  (cytosol)
   Genes: unknown gene and WWO_RS10300

3. isocitrate dehydrogenase NAD irreversible (ICDHxi)
   Isocitrate + Nicotinamide adenine dinucleotide -> 2-Oxoglutarate + Carbon dioxide + Nicotinamide adenine dinucleotide - reduced  (cytosol)

4. 2-oxoglutarate synthase (rev) (OOR2r), EC 1.2.7.3
   Carbon dioxide + Reduced ferredoxin + Succinyl-CoA <-> 2-Oxoglutarate + Coenzyme A + Oxidized ferredoxin + proton  (cytosol)
   Genes: WWO_RS09995 or WWO_RS10000

5. 2-oxoglutarate dehydrogenase (r0163c), EC 1.2.4.2
   2-Oxoglutarate + proton + Thiamine diphosphate -> 3-Carboxy-1-hydroxypropyl-ThPP + Carbon dioxide  (cytosol)
   Genes: 1169275.3.1281_12.peg or 1169275.3.1282_11.peg

6. 3-Carboxy-1-hydroxypropyl-ThPP:lipoamide (3CARLPDH), EC 1.2.4.2
   3-Carboxy-1-hydroxypropyl-ThPP + lipoamide <-> S-Succinyldihydrolipoamide + Thiamine diphosphate  (cytosol)
   Genes: 1169275.3.1281_12.peg or 1169275.3.1282_11.peg

7. Isocitrate Dehydrogenase (NADP) (ICDHy), EC 1.1.1.42
   Isocitrate + Nicotinamide adenine dinucleotide phosphate -> 2-Oxoglutarate + Carbon dioxide + Nicotinamide adenine dinucleotide phosphate - reduced  (cytosol)
   Genes: 1169275.3.1560_7.peg

8. Oxaloacetate synthase, reversible (OAASr), EC 2.3.3.1, 2.3.3.3, 4.1.3.7
   Citrate + Coenzyme A + proton <-> Acetyl-CoA + Water + Oxaloacetate  (cytosol)
   Genes: 1169275.3.1561.peg

9. Malate Dehydrogenase (MDH), EC 1.1.1.299, 1.1.1.37
   L-malate + Nicotinamide adenine dinucleotide <-> proton + Nicotinamide adenine dinucleotide - reduced + Oxaloacetate  (cytosol)
   Genes: 1169275.3.184_38.peg

10. phosphoenolpyruvate carboxykinase (PPCK), EC 4.1.1.49
   ATP + Oxaloacetate -> ADP + Carbon dioxide + Phosphoenolpyruvate  (cytosol)
   Genes: 1169275.3.1651_20.peg

11. succinate dehyrdogenase (SUCD4), EC 1.3.99.1
   Flavin adenine dinucleotide reduced + Ubiquinone-8 <-> Flavin adenine dinucleotide oxidized + Ubiquinol-8  (cytosol)
   Genes: (WWO_RS09280 and WWO_RS09285) or WWO_RS09275

12. fumarate reductase (FRD7), EC 1.3.99.1
   Fumarate + Ubiquinol-8 -> Ubiquinone-8 + Succinate  (cytosol)

13. succinate dehydrogenase (SUCD1), EC 1.3.5.2
   Flavin adenine dinucleotide oxidized + Succinate <-> Flavin adenine dinucleotide reduced + Fumarate  (cytosol)
   Genes: WWO_RS09275 and WWO_RS09285 and WWO_RS09280

14. Fumarase (FUM), EC 4.2.1.2
   Fumarate + Water <-> L-malate  (cytosol)
   Genes: 1169275.3.1714_36.peg

15. (S)-Malate:FAD oxidoreductase, irreversible (MALFADOi)
   Flavin adenine dinucleotide oxidized + L-malate -> Flavin adenine dinucleotide reduced + Oxaloacetate  (cytosol)
   Genes: WWO_RS16805 or WWO_RS15610

16. Malate dehydrogenase (ubiquinone 8 as acceptor) (MDH2), EC 1.1.5.4
   L-malate + Ubiquinone-8 -> Oxaloacetate + Ubiquinol-8  (cytosol)
   Genes: 1169275.3.2267_40.peg

17. Malate dehydrogenase (menaquinone 8 as acceptor) (MDH3), EC 1.1.5.4
   L-malate + Menaquinone 8 -> Menaquinol 8 + Oxaloacetate  (cytosol)
   Genes: 1169275.3.2267_40.peg

18. succinate dehydrogenase (irreversible) (SUCDi), EC 1.3.5.2
   Ubiquinone-8 + Succinate -> Fumarate + Ubiquinol-8  (cytosol)
   Genes: 1169275.3.1013_32.peg or 1169275.3.1014_27.peg or 1169275.3.1015_28.peg

19. succinate dehydrogenase (irreversible) (menaquinone8) (SUCDimq)
   Menaquinone 8 + Succinate -> Fumarate + Menaquinol 8  (cytosol)
   Genes: 1169275.3.1013_32.peg or 1169275.3.1014_27.peg or 1169275.3.1015_28.peg

20. succinyl-CoA synthetase (ADP-forming) (SUCOAS), EC 6.2.1.5
   ATP + Coenzyme A + Succinate <-> ADP + hydrogenphosphate + Succinyl-CoA  (cytosol)
   Genes: 1169275.3.1115_21.peg or 1169275.3.1116_20.peg

21. succinyl-CoA:enzyme N6-(dihydrolipoyl)lysine S-succinyltransferase, irreversible (r0556ci)
   dihydrolipoamide + Succinyl-CoA -> S-Succinyldihydrolipoamide + Coenzyme A  (cytosol)
   Genes: 1169275.3.1281_12.peg or 1169275.3.1282_11.peg